C_beijerinckii_791 (DriesClose/Validation-PaRMMoSaHN): L-isoleucine biosynthesis II
Organism: an organism or community that the file does not name
16 reactions and 12 genes.

reaction | equation | compartment | EC | gene rule | PMID
L-Leucine:2-oxoglutarate aminotransferase | 2-Oxoglutarate + L-Leucine ⇌ L-Glutamate + 4MOP | cytosol | 2.6.1.42 | HFBJIN_05660 | -
L-Valine:2-oxoglutarate aminotransferase | 2-Oxoglutarate + L-Valine ⇌ L-Glutamate + 3-Methyl-2-oxobutanoate | cytosol | 2.6.1.42 | HFBJIN_05660 | -
L-Isoleucine:2-oxoglutarate aminotransferase | 2-Oxoglutarate + L-Isoleucine ⇌ L-Glutamate + 3MOP | cytosol | 2.6.1.42 | HFBJIN_05660 | -
2,3-Dihydroxy-3-methylbutanoate hydro-lyase | 2,3-Dihydroxy-isovalerate → H2O + 3-Methyl-2-oxobutanoate | cytosol | 4.2.1.9 | HFBJIN_08160 or HFBJIN_20810 | -
(R)-2-Methylmalate hydro-lyase | D-Citramalate ⇌ H2O + Citraconate | cytosol | 4.2.1.35 | (HFBJIN_00395 or HFBJIN_01265) and HFBJIN_01270 | -
(R)-2,3-Dihydroxy-3-methylbutanoate hydro-lyase | (2R)-2,3-dihydroxy-3-methylbutanoate → H2O + 3-Methyl-2-oxobutanoate | cytosol | 4.2.1.9 | HFBJIN_08160 or HFBJIN_20810 | -
pyruvate:pyruvate acetaldehydetransferase (decarboxylating) | H+ + 2 Pyruvate → CO2 + ALCTT | cytosol | 2.2.1.6, 4.1.3.18 | HFBJIN_01255 and (HFBJIN_01280 or HFBJIN_13655 or HFBJIN_14085 or HFBJIN_14845) | -
2-Acetolactate pyruvate-lyase (carboxylating) | ALCTT + TPP ⇌ Pyruvate + 2-Hydroxyethyl-ThPP | cytosol | 2.2.1.6, 4.1.3.18 | HFBJIN_01255 and (HFBJIN_01280 or HFBJIN_13655 or HFBJIN_14085 or HFBJIN_14845) | -
pyruvate:thiamin diphosphate acetaldehydetransferase (decarboxylating) | H+ + Pyruvate + TPP → CO2 + 2-Hydroxyethyl-ThPP | cytosol | 2.2.1.6, 4.1.3.18 | HFBJIN_01255 and (HFBJIN_01280 or HFBJIN_13655 or HFBJIN_14085 or HFBJIN_14845) | -
(S)-2-Aceto-2-hydroxybutanoate pyruvate-lyase (carboxylating) | 2-Hydroxyethyl-ThPP + 2-Oxobutyrate ⇌ TPP + 2-Aceto-2-hydroxybutanoate | cytosol | 2.2.1.6, 4.1.3.18 | HFBJIN_01255 and (HFBJIN_01280 or HFBJIN_13655 or HFBJIN_14085 or HFBJIN_14845) | -
(S)-2-Acetolactate pyruvate-lyase (carboxylating) | TPP + (2S)-2-hydroxy-2-methyl-3-oxobutanoate ⇌ Pyruvate + 2-Hydroxyethyl-ThPP | cytosol | 2.2.1.6, 4.1.3.18 | HFBJIN_01255 and (HFBJIN_01280 or HFBJIN_13655 or HFBJIN_14085 or HFBJIN_14845) | -
pyruvate:2-oxobutanoate acetaldehydetransferase (decarboxylating) | H+ + Pyruvate + 2-Oxobutyrate → CO2 + 2-Aceto-2-hydroxybutanoate | cytosol | 2.2.1.6, 4.1.3.18 | HFBJIN_01255 and (HFBJIN_01280 or HFBJIN_13655 or HFBJIN_14085 or HFBJIN_14845) | -
ketol-acid reductoisomerase (2-Acetolactate) | H+ + NADPH + 2-Aceto-2-hydroxybutanoate ⇌ NADP + 2,3-Dihydroxy-3-methylvalerate | cytosol | 1.1.1.86, 1.1.1.89 | HFBJIN_01285 | -
(R)-2,3-Dihydroxy-3-methylpentanoate hydro-lyase | 2,3-Dihydroxy-3-methylvalerate → H2O + 3MOP | cytosol | 4.2.1.9 | HFBJIN_08160 or HFBJIN_20810 | -
dihydroxy-acid dehydratase (2,3-dihydroxy-3-methylpentanoate) | 2,3-Dihydroxy-3-methylvalerate → H2O + (R)-2-Oxo-3-methylpentanoate | cytosol | 4.2.1.9 | HFBJIN_08160 or HFBJIN_20810 | -
pyruvate:pyruvate acetaldehydetransferase (decarboxylating) | H+ + 2 Pyruvate → CO2 + (2S)-2-hydroxy-2-methyl-3-oxobutanoate | cytosol | 2.2.1.6, 4.1.3.18 | HFBJIN_01255 and (HFBJIN_01280 or HFBJIN_13655 or HFBJIN_14085 or HFBJIN_14845) | -